# Cardiolipin Biosynthesis CL(18:1(9Z)/22:5(4Z,7Z,10Z,13Z,16Z)/22:6(4Z,7Z,10Z,13Z,16Z,19Z)/18:0) (SMP0216067, PW217760)

Organism: Homo sapiens
Category: Metabolite Pathway / Metabolic

## Summary
Cardiolipin (CL) is an important component of the inner mitochondrial membrane where it constitutes about 20% of the total lipid composition. It is essential for the optimal function of numerous enzymes that are involved in mitochondrial energy metabolism (Wikipedia). Cardiolipin biosynthesis occurs mainly in the mitochondria, but there also exists an alternative synthesis route for CDP-diacylglycerol that takes place in the endoplasmic reticulum. This second route may supplement this pathway. All membrane-localized enzymes are coloured dark green in the image. First, dihydroxyacetone phosphate (or glycerone phosphate) from glycolysis is used by the cytosolic enzyme glycerol-3-phosphate dehydrogenase [NAD(+)] to synthesize sn-glycerol 3-phosphate. Second, the mitochondrial outer membrane enzyme glycerol-3-phosphate acyltransferase esterifies an acyl-group to the sn-1 position of sn-glycerol 3-phosphate to form 1-acyl-sn-glycerol 3-phosphate (lysophosphatidic acid or LPA). Third, the enzyme 1-acyl-sn-glycerol-3-phosphate acyltransferase converts LPA into phosphatidic acid (PA or 1,2-diacyl-sn-glycerol 3-phosphate) by esterifying an acyl-group to the sn-2 position of the glycerol backbone. PA is then transferred to the inner mitochondrial membrane to continue cardiolipin synthesis. Fourth, magnesium-dependent phosphatidate cytidylyltransferase catalyzes the conversion of PA into CDP-diacylglycerol. Fifth, CDP-diacylglycerol--glycerol-3-phosphate 3-phosphatidyltransferase synthesizes phosphatidylglycerophosphate (PGP). Sixth, phosphatidylglycerophosphatase and protein-tyrosine phosphatase dephosphorylates PGP to form phosphatidylglycerol (PG). Last, cardiolipin synthase catalyzes the synthesis of cardiolipin by transferring a phosphatidyl group from a second CDP-diacylglycerol to PG. It requires a divalent metal cation cofactor.

## Reactions among these elements
1. Dihydroxyacetone phosphate + NADH => Glycerol 3-phosphate + NAD; catalysed by Glycerol-3-phosphate dehydrogenase [NAD(+)], cytoplasmic (GPD1)
2. Oleoyl-CoA + Glycerol 3-phosphate => Coenzyme A + LysoPA(18:1(9Z)/0:0); catalysed by Glycerol-3-phosphate acyltransferase (GPAM), glycerol-3-phosphate acyltransferase
3. LysoPA(18:1(9Z)/0:0) + Osbondoyl-CoA => PA(18:1(9Z)/22:5(4Z,7Z,10Z,13Z,16Z)) + Coenzyme A; catalysed by 1-Acyl-sn-glycerol-3-phosphate acyltransferase epsilon (AGPAT5)
4. Cytidine triphosphate + PA(18:1(9Z)/22:5(4Z,7Z,10Z,13Z,16Z)) => Pyrophosphate + CDP-DG(18:1(9Z)/22:5(4Z,7Z,10Z,13Z,16Z)); catalysed by Phosphatidate cytidylyltransferase 2 (CDS2)
5. CDP-DG(18:1(9Z)/22:5(4Z,7Z,10Z,13Z,16Z)) + Glycerol 3-phosphate => PGP(18:1(9Z)/22:5(4Z,7Z,10Z,13Z,16Z)) + Cytidine monophosphate; catalysed by CDP-diacylglycerol--glycerol-3-phosphate 3-phosphatidyltransferase, mitochondrial (PGS1)

## Proteins
Glycerol-3-phosphate dehydrogenase [NAD(+)], cytoplasmic (GPD1, P21695); 1-Acyl-sn-glycerol-3-phosphate acyltransferase epsilon (AGPAT5, Q9NUQ2); Phosphatidate cytidylyltransferase 2 (CDS2, O95674); CDP-diacylglycerol--glycerol-3-phosphate 3-phosphatidyltransferase, mitochondrial (PGS1, Q32NB8); Phosphatidylglycerophosphatase and protein-tyrosine phosphatase 1 (PTPMT1, Q8WUK0); Cardiolipin synthase (CRLS1, Q9UJA2); Glycerol-3-phosphate acyltransferase

## Genes in the diagram
GPAM

## Metabolites
CDP-DG(18:1(9Z)/22:5(4Z,7Z,10Z,13Z,16Z)); CDP-DG(22:6(4Z,7Z,10Z,13Z,16Z,19Z)/18:0); Coenzyme A; Cytidine monophosphate; Cytidine triphosphate; Dihydroxyacetone phosphate; Glycerol 3-phosphate; Hydrogen Ion; LysoPA(18:1(9Z)/0:0); NAD; NADH; Oleoyl-CoA; Osbondoyl-CoA; PA(18:1(9Z)/22:5(4Z,7Z,10Z,13Z,16Z)); PG(16:0/16:0); PGP(18:1(9Z)/22:5(4Z,7Z,10Z,13Z,16Z)); Phosphate; Pyrophosphate; Water

## References
PMID 16678169, PMID 21173190, PMID 22409430, PMID 16460752, PMID 24549054, PMID 7772607, PMID 14702039, PMID 17974005